One subsystem of AGORA2 Enterococcus faecalis B1851, a genome-scale metabolic model of Enterococcus faecalis B1851, version 2.01: 4 reactions and 4 genes.

- L-cysteinylglycine + H2O -> L-cysteine + Glycine in the cytosol. Alanyl Aminopeptidase (Cys-Gly) (EC 3.4.11.1, 3.4.11.2, 3.4.11.23, 3.4.13.-, 3.4.13.18), encoded by SO5_RS15290 or SO5_RS09325. Rhea 28786; KEGG R00899; MetaNetX MNXR95828.
- ATP + L-cysteine + L-glutamate -> ADP + gamma-L-Glutamyl-L-cysteine + H+ + phosphate in the cytosol. Gamma-Glutamylcysteine Synthetase (EC 6.3.2.2), encoded by SO5_RS19535. Rhea 13288; KEGG R00894; MetaNetX MNXR100074.
- ATP + gamma-L-Glutamyl-L-cysteine + Glycine -> ADP + Reduced glutathione + H+ + phosphate in the cytosol. Glutathione Synthetase (EC 6.3.2.3), encoded by SO5_RS19535. Rhea 13560; KEGG R00497; MetaNetX MNXR100450.
- 2 Reduced glutathione + NADP+ <-> Oxidized glutathione + H+ + NADPH in the cytosol. glutathione disulfide reductase (EC 1.8.1.7), encoded by SO5_RS20340. MetaNetX MNXR2826.

Subsystem: Glutathione metabolism